Reactions with no subsystem in Bacteroides xylanisolvens XB1A
Subsystem of AGORA2 Bacteroides xylanisolvens XB1A, a genome-scale metabolic model of Bacteroides xylanisolvens XB1A, version 2.01. It holds 13 reactions and 4 genes.

1. ATP synthase (four protons for one ATP), periplasmatic (ATPS4pp)
   ADP [cytosol] + 4 H+ [periplasm] + phosphate [cytosol] -> ATP [cytosol] + H2O [cytosol] + 3 H+ [cytosol]

2. cytochrome oxidase bd (ubiquinol-8: 2 protons), periplasmatic (CYTBDpp)
   2 H+ [cytosol] + 0.5 O2 [cytosol] + Ubiquinol-8 [cytosol] -> H2O [cytosol] + 2 H+ [periplasm] + Ubiquinone-8 [cytosol]

3. hydrogen:ferredoxin oxidoreductase (HYD4), EC 1.12.7.2
   Reduced ferredoxin -> Oxidized ferredoxin + Hydrogen  (cytosol)

4. hydrogenase (ubiquinone-8: 2 protons), periplasmatic (HYD1pp)
   Hydrogen [cytosol] + 2 H+ [cytosol] + Ubiquinone-8 [cytosol] -> 2 H+ [periplasm] + Ubiquinol-8 [cytosol]

5. NADH dehydrogenase (ubiquinone-8 ) (NADH5), EC 1.6.5.3
   H+ + NADH + Ubiquinone-8 -> NAD+ + Ubiquinol-8  (cytosol)
   Genes: 657309.4.peg.3539 or 657309.4.peg.525

6. NADH dehydrogenase (ubiquinone-8 & 3.5 protons), periplasmatic (NADH6pp)
   4.5 H+ [cytosol] + NADH [cytosol] + Ubiquinone-8 [cytosol] -> 3.5 H+ [periplasm] + NAD+ [cytosol] + Ubiquinol-8 [cytosol]

7. NADH dehydrogenase (demethylmenaquinone-8 & 0 protons) (NADH9), EC 1.6.5.3
   2-Demethylmenaquinone 8 + H+ + NADH -> 2-Demethylmenaquinol 8 + NAD+  (cytosol)
   Genes: 657309.4.peg.3539 or 657309.4.peg.525

8. Ammonia-forming cytochrome c nitrite reductase, periplasmic (Ubiquinol), periplasmatic (NO2rPuqpp)
   2 H+ [periplasm] + Nitrite [periplasm] + 3 Ubiquinol-8 [cytosol] -> 2 H2O [periplasm] + Ammonium [periplasm] + 3 Ubiquinone-8 [cytosol]

9. Cytochrome c nitrite reductase (NTRIR5), EC 1.7.2.2
   6 Ferricytochrome c + 2 H2O + Ammonium <-> 6 Ferrocytochrome C + 8 H+ + Nitrite  (cytosol)
   Genes: 657309.4.peg.3381 or 657309.4.peg.3415

10. biomass525
   0.0078094 acyl carrier protein + 0.092476 Peptidoglycan polymer (n subunits) + 0.50006 L-alanine + 0.0078094 S-Adenosyl-L-methionine + 0.28827 L-arginine + 0.23468 L-asparagine + 0.23468 L-aspartate + 40.1701 ATP + 0.0078094 calcium(2+) + 0.0078094 Chloride + 0.0078094 CoA + 0.0078094 Co2+ + 0.025039 core oligosaccharide lipid A + 0.12988 CTP + 0.0078094 Cu2+ + 0.08898 L-cysteine + 0.011747 dATP + 0.011747 dCTP + 0.011747 dGTP + DNA replication + 0.02504 dTDP-L-rhamnose + 0.011747 dTTP + 0.0078094 FAD + 0.0078094 Fe2+ + 0.0078094 Fe3+ + 0.25601 L-glutamine + 0.25601 L-glutamate + 0.5958 Glycine + 0.2091 GTP + 34.7965 H2O + 0.092623 L-histidine + 0.28255 L-isoleucine + 0.0078094 potassium + 0.02504 KDO(2)-lipid IV(A) with laurate + 0.43866 L-leucine + 0.33355 L-lysine + 0.14934 L-methionine + 0.0078094 magnesium + 0.0078094 Mn2+ + 0.0078094 NAD+ + 0.0078094 NADP+ + 0.18056 L-phenylalanine + 0.21543 L-proline + Protein biosynthesis + 0.0078094 Pyridoxal 5-phosphate + 0.0078094 Riboflavin + RNA transcription + 0.2097 L-serine + 0.0078094 sulfate + 0.24665 L-threonine + 0.055157 L-tryptophan + 0.13425 L-tyrosine + 0.092476 Undecaprenyl diphosphate + 0.14027 UTP + 0.4116 L-valine + 0.0078094 Zinc -> 0.092476 Peptidoglycan polymer (n-1 subunits) + 40 ADP + 0.0078094 apoprotein + Produced biomass + 40 H+ + 39.9922 phosphate + 0.6024 Diphosphate  (cytosol)

11. cytochrome oxidase bd (menaquinol-8: 2 protons), periplasmatic (CYTBD2pp)
   2 H+ [cytosol] + Menaquinol 8 [cytosol] + 0.5 O2 [cytosol] -> H2O [cytosol] + 2 H+ [periplasm] + Menaquinone 8 [cytosol]

12. NADH dehydrogenase (menaquinone-8 & 0 protons) (NADH10), EC 1.6.5.3
   H+ + Menaquinone 8 + NADH -> Menaquinol 8 + NAD+  (cytosol)
   Genes: 657309.4.peg.3539 or 657309.4.peg.525

13. Ammonia-forming cytochrome c nitrite reductase, periplasmic (Menaquinol), periplasmatic (NO2rPmqpp)
   2 H+ [periplasm] + 3 Menaquinol 8 [cytosol] + Nitrite [periplasm] -> 2 H2O [periplasm] + 3 Menaquinone 8 [cytosol] + Ammonium [periplasm]

Genes: 657309.4.peg.3539, 657309.4.peg.525, 657309.4.peg.3381, 657309.4.peg.3415